Path2Models BMID000000142350: Methane metabolism
Organism: Megamonas hypermegale ART12/1
17 reactions and 24 genes.
The model assigns no subsystems; reactions are grouped by the KEGG pathway of their KEGG reaction, so a group may be only a fragment of its pathway. Arrows are two-way because the pipeline did not curate directions.

1. D-fructose-1,6-bisphosphate D-glyceraldehyde-3-phosphate-lyase (glycerone-phosphate-forming), EC 4.1.2.13
   D-fructofuranose 1,6-bisphosphate(4-) ⇌ D-glyceraldehyde 3-phosphate + glycerone phosphate  (intracellular)
   Genes: MHY_06330 or MHY_17090 or MHY_19130

2. ATP:glycerone phosphotransferase, EC 2.7.1.29
   H(+) + ADP + glycerone phosphate ⇌ ATP + glycerone  (intracellular)
   Genes: MHY_05710 or MHY_05720 or MHY_21550 or MHY_24620

3. ATP:D-fructose-6-phosphate 1-phosphotransferase, EC 2.7.1.11
   H(+) + D-fructofuranose 1,6-bisphosphate(4-) + ADP ⇌ ATP + beta-D-fructofuranose 6-phosphate(2-)  (intracellular)
   Genes: MHY_05730 or MHY_24560 or MHY_22240

4. D-Fructose-1,6-bisphosphate 1-phosphohydrolase, EC 3.1.3.11
   H2O + D-fructofuranose 1,6-bisphosphate(4-) ⇌ beta-D-fructofuranose 6-phosphate(2-) + phosphate  (intracellular)
   Genes: MHY_22240 or MHY_05730 or MHY_24560

5. (S)-malate:NAD+ oxidoreductase, EC 1.1.1.299, 1.1.1.37, 1.1.1.38
   H(+) + NADH(2-) + oxaloacetate ⇌ NAD(+) + (S)-malate  (intracellular)
   Genes: MHY_19490

6. 3-Phospho-D-glycerate:NAD+ 2-oxidoreductase, EC 1.1.1.95
   H(+) + NADH(2-) + 3-phospho-hydroxypyruvate ⇌ 3-phospho-D-glycerate + NAD(+)  (intracellular)
   Genes: MHY_20920

7. 2-Phospho-D-glycerate 2,3-phosphomutase, EC 5.4.2.1, 5.4.2.4
   3-phospho-D-glycerate ⇌ 2-phospho-D-glycerate  (intracellular)
   Genes: MHY_27500

8. 2-phospho-D-glycerate hydro-lyase (phosphoenolpyruvate-forming), EC 4.2.1.11
   H2O + phosphoenolpyruvate ⇌ 2-phospho-D-glycerate  (intracellular)
   Genes: MHY_27540

9. 3-Phosphoserine:2-oxoglutarate aminotransferase, EC 2.6.1.52
   2-oxoglutarate + O-phospho-L-serine ⇌ 3-phospho-hydroxypyruvate + L-glutamate  (intracellular)
   Genes: MHY_27920

10. phosphate:oxaloacetate carboxy-lyase (adding phosphate;phosphoenolpyruvate-forming), EC 4.1.1.31
   H(+) + oxaloacetate + phosphate ⇌ CO(2) + H2O + phosphoenolpyruvate  (intracellular)
   Genes: MHY_10560

11. carbon-monoxide,water:ferredoxin oxidoreductase, EC 1.2.7.4
   CO(2) + reduced ferredoxin ⇌ oxidized ferredoxin + H2O + carbon monoxide(1+)  (intracellular)
   Genes: MHY_25210

12. carbon monoxide dehydrogenase/acetyl-CoA synthase (CODH/ACS), EC 1.2.7.4, 1.2.99.2, 2.1.1.245, 2.3.1.-, 2.3.1.169
   H(+) + acetyl-CoA(4-) + 5,6,7,8-tetrahydromethanopterin(3-) ⇌ CoA + 5-methyl-5,6,7,8-tetrahydromethanopterin + carbon monoxide(1+)  (intracellular)
   Genes: MHY_25210

13. pyruvate:ferredoxin 2-oxidoreductase (CoA-acetylating), EC 1.2.7.-, 1.2.7.1
   H(+) + CO(2) + reduced ferredoxin + acetyl-CoA(4-) ⇌ CoA + oxidized ferredoxin + pyruvate  (intracellular)
   Genes: MHY_14220 or MHY_17780 or MHY_28860 or MHY_12970

14. ATP:pyruvate,water phosphotransferase, EC 2.7.9.2
   H2O + pyruvate + ATP ⇌ 2 H(+) + AMP + phosphoenolpyruvate + phosphate  (intracellular)
   Genes: MHY_27530

15. 5,10-Methylenetetrahydrofolate:glycine hydroxymethyltransferase, EC 2.1.2.1
   (6R)-5,10-methylenetetrahydrofolate + H2O + glycine ⇌ L-serine + (6S)-5,6,7,8-tetrahydrofolate  (intracellular)
   Genes: MHY_07050 or MHY_28910

16. 5,10-methylenetetrahydromethanopterin:glycine hydroxymethyltransferase, EC 2.1.2.-, 2.1.2.1
   H2O + glycine + 5,10-methylenetetrahydromethanopterin(3-) ⇌ L-serine + 5,6,7,8-tetrahydromethanopterin(3-)  (intracellular)
   Genes: MHY_07050

17. L-Serine:glyoxylate aminotransferase, EC 2.6.1.45
   L-serine + glyoxylate ⇌ glycine + 3-hydroxypyruvate  (intracellular)
   Genes: MHY_07050